Phenylalanine, tyrosine and tryptophan biosynthesis in Hydrogenovibrio crunogenus XCL-2
Subsystem of KBase model GCF_000012605.1, a genome-scale metabolic model of Hydrogenovibrio crunogenus XCL-2. It holds 19 reactions and 17 genes.
The model file names no subsystems; reactions are grouped by the subsystem or pathway that their identifiers have in BiGG, VMH, KEGG or MetaCyc, so a group may be only a fragment of its pathway.

1. ATP:shikimate 3-phosphotransferase, EC 2.7.1.71
   ATP + Shikimate ⇌ ADP + H+ + 3-phosphoshikimate  (cytosol)
   Genes: TCR_RS11170

2. Phosphoenolpyruvate:3-phosphoshikimate 5-O-(1-carboxyvinyl)-transferase, EC 2.5.1.19
   Phosphoenolpyruvate + 3-phosphoshikimate ⇌ Phosphate + 5-O--1-Carboxyvinyl-3-phosphoshikimate  (cytosol)
   Genes: TCR_RS06240

3. 5-O-(1-Carboxyvinyl)-3-phosphoshikimate phosphate-lyase (chorismate-forming), EC 4.2.3.5
   5-O--1-Carboxyvinyl-3-phosphoshikimate → Phosphate + Chorismate  (cytosol)
   Genes: TCR_RS08045

4. Chorismate pyruvate-lyase (amino-accepting), EC 4.1.3.27
   L-Glutamine + Chorismate → Pyruvate + L-Glutamate + H+ + Anthranilate  (cytosol)
   Genes: TCR_RS01355 and TCR_RS01350

5. N-(5-Phospho-D-ribosyl)anthranilate:pyrophosphate phosphoribosyl-transferase, EC 2.4.2.18
   Anthranilate + PRPP → PPi + H+ + N-5-phosphoribosyl-anthranilate  (cytosol)
   Genes: TCR_RS01360

6. N-(5-Phospho-beta-D-ribosyl)anthranilate ketol-isomerase, EC 5.3.1.24
   N-5-phosphoribosyl-anthranilate ⇌ 1-(2-carboxyphenylamino)-1-deoxyribulose 5-phosphate  (cytosol)
   Genes: TCR_RS04175

7. 1-(2-Carboxyphenylamino)-1-deoxy-D-ribulose-5-phosphate carboxy-lyase(cyclizing), EC 4.1.1.48
   H+ + 1-(2-carboxyphenylamino)-1-deoxyribulose 5-phosphate → H2O + CO2 + Indoleglycerol phosphate  (cytosol)
   Genes: TCR_RS01365

8. (1S,2R)-1-C-(indol-3-yl)glycerol 3-phosphate D-glyceraldehyde-3-phosphate-lyase, EC 4.1.2.8, 4.2.1.20
   Indoleglycerol phosphate ⇌ Glyceraldehyde3-phosphate + indol  (cytosol)
   Genes: TCR_RS04185 and TCR_RS04180

9. L-serine hydro-lyase (adding indole; L-tryptophan-forming), EC 4.2.1.122, 4.2.1.20
   L-Serine + indol → H2O + L-Tryptophan  (cytosol)
   Genes: TCR_RS04185 and TCR_RS04180

10. chorismate pyruvate-lyase (amino-accepting; anthranilate-forming), EC 4.1.3.27
   NH3 + Chorismate → H2O + Pyruvate + H+ + Anthranilate  (cytosol)
   Genes: TCR_RS01355 and TCR_RS01350

11. Chorismate pyruvatemutase, EC 5.4.99.5
   Chorismate → Prephenate  (cytosol)

12. Prephenate:NAD+ oxidoreductase(decarboxylating), EC 1.3.1.12
   NAD + Prephenate → NADH + CO2 + p-hydroxyphenylpyruvate  (cytosol)
   Genes: TCR_RS06235

13. Prephenate:NADP+ oxidoreductase(decarboxylating), EC 1.3.1.13
   NADP + Prephenate → NADPH + CO2 + p-hydroxyphenylpyruvate  (cytosol)
   Genes: TCR_RS06235

14. prephenate hydro-lyase (decarboxylating; phenylpyruvate-forming), EC 4.2.1.51, 4.2.1.91
   H+ + Prephenate → H2O + CO2 + Phenylpyruvate  (cytosol)
   Genes: TCR_RS06225

15. L-arogenate:2-oxoglutarate aminotransferase, EC 2.6.1.57, 2.6.1.78
   Oxaloacetate + Pretyrosine ⇌ L-Aspartate + Prephenate  (cytosol)
   Genes: TCR_RS06230

16. Shikimate:NADP+ 3-oxidoreductase, EC 1.1.1.25, 1.1.1.282
   NADP + Shikimate ⇌ NADPH + H+ + 3-Dehydroshikimate  (cytosol)
   Genes: TCR_RS00785

17. Phosphoenolpyruvate:D-erythrose-4-phosphate C-(1-carboxyvinyl)transferase (phosphate hydrolysing, 2-carboxy-2-oxoethyl-forming), EC 2.5.1.54, 4.1.2.15
   H2O + Phosphoenolpyruvate + D-Erythrose4-phosphate → Phosphate + DAHP  (cytosol)
   Genes: TCR_RS07265

18. 2-Dehydro-3-deoxy-D-arabino-heptonate 7-phosphate phosphate-lyase (cyclyzing), EC 4.2.3.4
   DAHP → Phosphate + 5-Dehydroquinate  (cytosol)
   Genes: TCR_RS11165

19. 3-Dehydroquinate hydro-lyase, EC 4.2.1.10
   5-Dehydroquinate → H2O + 3-Dehydroshikimate  (cytosol)
   Genes: TCR_RS02280